KBase model GCF_000092825.1: Folate biosynthesis
Organism: Segniliparus rotundus DSM 44985
13 reactions and 8 genes.
The model file names no subsystems; reactions are grouped by the subsystem or pathway that their identifiers have in BiGG, VMH, KEGG or MetaCyc, so a group may be only a fragment of its pathway.

- L-Glutamine + Chorismate <-> L-Glutamate + ADC in the cytosol. chorismate:L-glutamine aminotransferase (EC 2.6.1.85), encoded by SROT_RS01655 or SROT_RS01655 or SROT_RS11230. KEGG R01716.
- ATP + L-Glutamate + Dihydropteroate -> ADP + Phosphate + H+ + Dihydrofolate in the cytosol. 7,8-dihydropteroate:L-glutamate ligase (ADP-forming) (EC 6.3.2.12, 6.3.2.17), encoded by SROT_RS08790. KEGG R02237.
- ATP + L-Glutamate + Tetrahydrofolate -> ADP + Phosphate + H+ + THF-L-glutamate in the cytosol. Tetrahydrofolate:L-glutamate gamma-ligase (ADP-forming) (EC 6.3.2.17), encoded by SROT_RS08790. KEGG R00942.
- ADC -> Pyruvate + H+ + ABEE in the cytosol. 4-amino-4-deoxychorismate pyruvate-lyase (EC 4.1.3.38), encoded by SROT_RS15290. KEGG R05553.
- ABEE + 2-Amino-4-hydroxy-6-hydroxymethyl-7-8-dihydropteridinediphosphate -> PPi + H+ + Dihydropteroate in the cytosol. 2-amino-4-hydroxy-6-hydroxymethyl-7,8-dihydropteridine-diphosphate:4-aminobenzoate 2-amino-4-hydroxydihydropteridine-6-methenyltransferase (EC 2.5.1.15), encoded by SROT_RS02120. KEGG R03067.
- ABEE + 6-hydroxymethyl dihydropterin <-> H2O + Dihydropteroate in the cytosol. 2-amino-4-hydroxy-6-hydroxymethyl-7,8-dihydropteridine:4-aminobenzoate 2-amino-4-hydroxydihydropteridine-6-methenyltransferase (EC 2.5.1.15), encoded by SROT_RS02120. KEGG R03066.
- H2O + GTP -> Formamidopyrimidine nucleoside triphosphate in the cytosol. GTP 8,9-hydrolase (EC 3.5.4.16), encoded by SROT_RS02115. KEGG R00428.
- H2O + Formamidopyrimidine nucleoside triphosphate <-> Formate + H+ + 2,5-Diaminopyrimidine nucleoside triphosphate in the cytosol. formamidopyrimidine nucleoside triphosphate amidohydrolase (EC 3.5.4.16), encoded by SROT_RS02115. KEGG R05046.
- 2,5-Diaminopyrimidine nucleoside triphosphate <-> 2,5-Diamino-6-(5'-triphosphoryl-3',4'-trihydroxy-2'-oxopentyl)- amino-4-oxopyrimidine in the cytosol. 2,5-Diaminopyrimidine nucleoside triphosphate mutase (EC 3.5.4.16), encoded by SROT_RS02115. KEGG R05048.
- 2,5-Diamino-6-(5'-triphosphoryl-3',4'-trihydroxy-2'-oxopentyl)- amino-4-oxopyrimidine -> H2O + 7,8-Dihydroneopterin 3'-triphosphate in the cytosol. 2-Amino-4-hydroxy-6-(erythro-1,2,3-trihydroxypropyl) dihydropteridine triphosphate hydrolase (EC 3.5.4.16), encoded by SROT_RS02115. KEGG R04639.
- 3 H2O + 7,8-Dihydroneopterin 3'-triphosphate -> 3 Phosphate + 3 H+ + Dihydroneopterin in the cytosol. 2-Amino-4-hydroxy-6-(erythro-1,2,3-trihydroxypropyl) dihydropteridine triphosphate phosphohydrolase (alkaline optimum) (EC 3.1.3.1), no gene assigned. KEGG R04620.
- Dihydroneopterin <-> Glycolaldehyde + 6-hydroxymethyl dihydropterin in the cytosol. 2-amino-4-hydroxy-6-(D-erythro-1,2,3-trihydroxypropyl)-7,8-dihydropteridine glycolaldehyde-lyase (EC 4.1.2.25), encoded by SROT_RS02125. KEGG R03504.
- ATP + 6-hydroxymethyl dihydropterin <-> AMP + H+ + 2-Amino-4-hydroxy-6-hydroxymethyl-7-8-dihydropteridinediphosphate in the cytosol. ATP:2-amino-4-hydroxy-6-hydroxymethyl-7,8-dihydropteridine 6'-pyrophosphotransferase (EC 2.7.6.3), encoded by SROT_RS02130. KEGG R03503.